Cysteine Metabolism in Cellulosilyticum lentocellum DSM 5427
Subsystem of Cellulosilyticum lentocellum DSM 5427 (cgj-tang/MAMBO_MCMC_run), a genome-scale metabolic model of Cellulosilyticum lentocellum DSM 5427. It holds 7 reactions and 13 genes.
The model file names no subsystems; reactions are grouped by the subsystem or pathway that their identifiers have in BiGG, VMH, KEGG or MetaCyc, so a group may be only a fragment of its pathway.

1. alanyl aminopeptidase (cys-gly), EC 3.4.11.1
   L-cysteinylglycine + Water -> L-cysteine + Glycine  (cytosol)
   Genes: g.2732.peg.3138 [g98] or g.2732.peg.874 [g97] or g.2732.peg.1985 [g99] or g.2732.peg.3679 [g100] or g.2732.peg.207 [g101]

2. Cysteine Desulfhydrase, EC 4.4.1.1
   L-cysteine + Water -> Hydrogen sulfide + Ammonium + pyruvate  (cytosol)
   Genes: g.2732.peg.254 [g197]

3. cysteine synthase, EC 2.5.1.47
   O-Acetyl-L-serine + Hydrogen sulfide -> acetate + L-cysteine + proton  (cytosol)
   Genes: g.2732.peg.3543 [g198] or g.2732.peg.3792 [g199]

4. 3',5'-bisphosphate nucleotidase, EC 3.1.3.7
   Water + adenosine 3',5'-bismonophosphate(4-) -> AMP + hydrogenphosphate  (cytosol)
   Genes: Unknown [g13]

5. 3-mercaptopyruvate sulfurtransferase, EC 2.8.1.2
   hydrogen cyanide + 3-mercaptopyruvate -> proton + pyruvate + thiocyanate  (cytosol)
   Genes: g.2732.peg.2809 [g172]

6. Sulfate adenyltransferase, EC 2.7.7.4
   ATP + GTP + Water + sulfate -> 5'-adenylyl sulfate(2-) + GDP + hydrogenphosphate + Diphosphate  (cytosol)
   Genes: g.2732.peg.2745 [g84] and g.2732.peg.2502 [g578]

7. adenylyl-sulfate kinase, EC 2.7.1.25
   5'-adenylyl sulfate(2-) + ATP -> ADP + proton + (2R,3S,4R,5R)-5-(6-amino-9H-purin-9-yl)-4-hydroxy-2-({[(sulfonatooxy)phosphinato]oxy}methyl)oxolan-3-yl phosphate  (cytosol)
   Genes: g.2732.peg.842 [g83] or g.2732.peg.2745 [g84]